Lipoic acid metabolism in Pseudomonas sp. UW4
Subsystem of Path2Models BMID000000142352, a genome-scale metabolic model of Pseudomonas sp. UW4. It holds 4 reactions and 3 genes.
The model assigns no subsystems; reactions are grouped by the KEGG pathway of their KEGG reaction, so a group may be only a fragment of its pathway. Arrows are two-way because the pipeline did not curate directions.

1. protein N6-(octanoyl)lysine:sulfur sulfurtransferase, EC 2.8.1.8
   2 5'-deoxyadenosine + 2 L-methionine zwitterion + a [lipoyl-carrier protein] N6-lipoyl-L-lysine ⇌ 2 S-adenosyl-L-methionine + Protein N6-(octanoyl)lysine + 2 a sulfur acceptor  (intracellular)
   Genes: PputUW4_01862 or PputUW4_04776
   KEGG R07767

2. octanoyl-[acp]:protein N6-octanoyltransferase, EC 2.3.1.181
   apoprotein + octanoyl-[acyl-carrier protein] ⇌ Protein N6-(octanoyl)lysine + holo-[acyl-carrier protein]  (intracellular)
   Genes: PputUW4_04777
   KEGG R07766

3. lipoyl-[acp]:protein N6-lipoyltransferase, EC 2.3.1.181
   holo-[acyl-carrier protein] + a [lipoyl-carrier protein] N6-lipoyl-L-lysine ⇌ Lipoyl-[acp] + apoprotein  (intracellular)
   Genes: PputUW4_04777
   KEGG R07769

4. octanoyl-[acp]:sulfur sulfurtransferase, EC 2.8.1.8
   2 5'-deoxyadenosine + 2 L-methionine zwitterion + Lipoyl-[acp] ⇌ 2 S-adenosyl-L-methionine + 2 a sulfur acceptor + octanoyl-[acyl-carrier protein]  (intracellular)
   Genes: PputUW4_01862 or PputUW4_04776
   KEGG R07768

Genes: PputUW4_01862, PputUW4_04776, PputUW4_04777